A KEGG organism pathway
Organism: Klebsiella pneumoniae PMK1 (Prokaryotes > Bacteria > Enterobacteria > Klebsiella)
Derived from the reference map by orthology, which does not show that the pathway is active here.

Reaction sequence 1
(1) L-Glutamate => L-Glutamyl-tRNA(Glu). tRNA(Glu) + L-Glutamate + ATP <=> L-Glutamyl-tRNA(Glu) + Diphosphate + AMP (R05578, EC 6.1.1.17). Catalysed by glutamyl-tRNA synthetase: gltX (PMK1_00247).
(2) L-Glutamyl-tRNA(Glu) => (S)-4-Amino-5-oxopentanoate. L-Glutamyl-tRNA(Glu) + NADPH + H+ <=> (S)-4-Amino-5-oxopentanoate + tRNA(Glu) + NADP+ (R04109, EC 1.2.1.70). Catalysed by glutamyl-tRNA reductase: hemA (PMK1_04602).
(3) (S)-4-Amino-5-oxopentanoate => 5-Aminolevulinate. 5-Aminolevulinate <=> (S)-4-Amino-5-oxopentanoate (R02272, EC 5.4.3.8). Catalysed by glutamate-1-semialdehyde 2,1-aminomutase: hemL (PMK1_02477).
(4) 5-Aminolevulinate => Porphobilinogen. 2 5-Aminolevulinate <=> Porphobilinogen + 2 H2O (R00036, EC 4.2.1.24). Catalysed by porphobilinogen synthase: hemB_1 (PMK1_02644), hemB_2 (PMK1_04822).
(5) Porphobilinogen => Hydroxymethylbilane. 4 Porphobilinogen + H2O <=> Hydroxymethylbilane + 4 Ammonia (R00084, EC 2.5.1.61). Catalysed by hydroxymethylbilane synthase: hemC (PMK1_01791).
(6) Hydroxymethylbilane => Uroporphyrinogen III. Hydroxymethylbilane <=> Uroporphyrinogen III + H2O (R03165, EC 4.2.1.75). Catalysed by uroporphyrinogen-III synthase: hemD (PMK1_01790).
(7) Uroporphyrinogen III => Coproporphyrinogen III. Uroporphyrinogen III <=> Coproporphyrinogen III + 4 CO2 (R03197, EC 4.1.1.37). Catalysed by uroporphyrinogen decarboxylase: hemE (PMK1_01862).
(8) Coproporphyrinogen III => Protoporphyrinogen IX. Coproporphyrinogen III + Oxygen <=> Protoporphyrinogen IX + 2 CO2 + 2 H2O (R03220, EC 1.3.3.3). Catalysed by coproporphyrinogen III oxidase: hemF (PMK1_00276). Alternatively: Coproporphyrinogen III + 2 S-Adenosyl-L-methionine <=> Protoporphyrinogen IX + 2 CO2 + 2 L-Methionine + 2 5'-Deoxyadenosine (R06895, EC 1.3.98.3). Catalysed by oxygen-independent coproporphyrinogen III oxidase: hemN_2 (PMK1_01670).
(9) Protoporphyrinogen IX => Protoporphyrin. Protoporphyrinogen IX + 3 Quinone <=> Protoporphyrin + 3 Hydroquinone (R09489, EC 1.3.5.3). Catalysed by menaquinone-dependent protoporphyrinogen oxidase: hemG (PMK1_01831).
(10) Protoporphyrin => Heme. Protoporphyrin + Fe2+ <=> Heme + 2 H+ (R00310, EC 4.98.1.1). Catalysed by protoporphyrin/coproporphyrin ferrochelatase: hemH (PMK1_02787).

Reaction sequence 2
(1) Cob(II)yrinate a,c diamide => Adenosyl cobyrinate a,c diamide. 2 ATP + 2 Cob(II)yrinate a,c diamide + [Reduced NADPH---hemoprotein reductase] <=> 2 Triphosphate + 2 Adenosyl cobyrinate a,c diamide + [Oxidized NADPH---hemoprotein reductase] (R12184, EC 2.5.1.17). Catalysed by cob(I)alamin adenosyltransferase: yvqK_2 (PMK1_01010); cob(I)alamin adenosyltransferase: btuR (PMK1_03651).
(2) Adenosyl cobyrinate a,c diamide => Adenosyl cobyrinate hexaamide. Adenosyl cobyrinate a,c diamide + 4 L-Glutamine + 4 ATP + 4 H2O <=> Adenosyl cobyrinate hexaamide + 4 L-Glutamate + 4 Orthophosphate + 4 ADP (R05225, EC 6.3.5.10). Catalysed by adenosylcobyric acid synthase: cobQ (PMK1_00665).
(3) Adenosyl cobyrinate hexaamide => Adenosyl cobinamide. ATP + Adenosyl cobyrinate hexaamide + (R)-1-Aminopropan-2-ol <=> ADP + Orthophosphate + Adenosyl cobinamide (R07302, EC 6.3.1.10). Catalysed by adenosylcobinamide-phosphate synthase: PMK1_00680.
(4) Adenosyl cobinamide => Adenosyl cobinamide phosphate. Adenosyl cobinamide + ATP <=> Adenosyl cobinamide phosphate + ADP (R05221, EC 2.7.1.156). Catalysed by adenosylcobinamide kinase / adenosylcobinamide-phosphate guanylyltransferase: cobU (PMK1_00664). Alternatively: Adenosyl cobinamide + GTP <=> Adenosyl cobinamide phosphate + GDP (R06558, EC 2.7.1.156). Catalysed by adenosylcobinamide kinase / adenosylcobinamide-phosphate guanylyltransferase: cobU.
Alternative to steps 3-4: Adenosyl cobyrinate hexaamide => Adenosyl cobinamide phosphate. Adenosyl cobyrinate hexaamide + D-1-Aminopropan-2-ol O-phosphate + ATP <=> Adenosyl cobinamide phosphate + ADP + Orthophosphate (R06529, EC 6.3.1.10). Catalysed by adenosylcobinamide-phosphate synthase: PMK1_00680.
(5) Adenosyl cobinamide phosphate => Adenosine-GDP-cobinamide. Adenosyl cobinamide phosphate + GTP <=> Adenosine-GDP-cobinamide + Diphosphate (R05222, EC 2.7.7.62). Catalysed by adenosylcobinamide kinase / adenosylcobinamide-phosphate guanylyltransferase: cobU.
(6) New starting compound: Dimethylbenzimidazole => N1-(5-Phospho-alpha-D-ribosyl)-5,6-dimethylbenzimidazole. Nicotinate D-ribonucleotide + Dimethylbenzimidazole <=> Nicotinate + N1-(5-Phospho-alpha-D-ribosyl)-5,6-dimethylbenzimidazole + H+ (R04148, EC 2.4.2.21). Catalysed by nicotinate-nucleotide--dimethylbenzimidazole phosphoribosyltransferase: cobT_1 (PMK1_00663), cobT_2 (PMK1_04906).
(7) N1-(5-Phospho-alpha-D-ribosyl)-5,6-dimethylbenzimidazole => alpha-Ribazole. N1-(5-Phospho-alpha-D-ribosyl)-5,6-dimethylbenzimidazole + H2O <=> alpha-Ribazole + Orthophosphate (R04594, EC 3.1.3.73). Catalysed by alpha-ribazole phosphatase: cobC (PMK1_03004).
(8) Adenosine-GDP-cobinamide + alpha-Ribazole => Cobamide coenzyme. Cobamide coenzyme + GMP <=> Adenosine-GDP-cobinamide + alpha-Ribazole (R05223, EC 2.7.8.26). Catalysed by adenosylcobinamide-GDP ribazoletransferase: cobS (PMK1_04907).

Reaction sequence 3
(1) L-Glutamyl-tRNA(Glu) => (S)-4-Amino-5-oxopentanoate. Reaction R04109 (hemA), as in step 2 of reaction sequence 1.
(2) (S)-4-Amino-5-oxopentanoate => 5-Aminolevulinate. Reaction R02272 (hemL), as in step 3 of reaction sequence 1.
(3) 5-Aminolevulinate => Porphobilinogen. Reaction R00036 (hemB_1, hemB_2), as in step 4 of reaction sequence 1.
(4) Porphobilinogen => Hydroxymethylbilane. Reaction R00084 (hemC), as in step 5 of reaction sequence 1.
(5) Hydroxymethylbilane => Uroporphyrinogen III. Reaction R03165 (hemD), as in step 6 of reaction sequence 1.
(6) Uroporphyrinogen III => Precorrin 2. 2 S-Adenosyl-L-methionine + Uroporphyrinogen III <=> 2 S-Adenosyl-L-homocysteine + Precorrin 2 (R03194, EC 2.1.1.107). Catalysed by uroporphyrin-III C-methyltransferase / precorrin-2 dehydrogenase / sirohydrochlorin ferrochelatase: cysG_1 (PMK1_00596), cysG_2 (PMK1_01259); uroporphyrin-III C-methyltransferase: hemX (PMK1_01789).
(7) Precorrin 2 => Sirohydrochlorin. Precorrin 2 + NAD+ <=> Sirohydrochlorin + NADH + H+ (R03947, EC 1.3.1.76). Catalysed by uroporphyrin-III C-methyltransferase / precorrin-2 dehydrogenase / sirohydrochlorin ferrochelatase: cysG_1, cysG_2.
(8) Sirohydrochlorin => Siroheme. Siroheme + 2 H+ <=> Fe2+ + Sirohydrochlorin (R02864, EC 4.99.1.4). Catalysed by uroporphyrin-III C-methyltransferase / precorrin-2 dehydrogenase / sirohydrochlorin ferrochelatase: cysG_1, cysG_2.

Reaction sequence 4
(1) Uroporphyrinogen III => Precorrin 2. Reaction R03194 (cysG_1, cysG_2, hemX), as in step 6 of reaction sequence 3.
(2) Precorrin 2 => Sirohydrochlorin. Reaction R03947 (cysG_1, cysG_2), as in step 7 of reaction sequence 3.
(3) Sirohydrochlorin => Cobalt-sirohydrochlorin. Sirohydrochlorin + Cobalt ion <=> Cobalt-sirohydrochlorin + 2 H+ (R05807, EC 4.99.1.3). Catalysed by sirohydrochlorin cobaltochelatase: cbiK (PMK1_00671).
(4) Cobalt-sirohydrochlorin => Cobalt-factor III. Cobalt-sirohydrochlorin + S-Adenosyl-L-methionine <=> Cobalt-factor III + S-Adenosyl-L-homocysteine (R05808, EC 2.1.1.151). Catalysed by precorrin-2/cobalt-factor-2 C20-methyltransferase: cbiL (PMK1_00670).
(5) Cobalt-factor III => Cobalt-precorrin 4. S-Adenosyl-L-methionine + Cobalt-factor III + Reduced acceptor <=> S-Adenosyl-L-homocysteine + Cobalt-precorrin 4 + Acceptor (R11580, EC 2.1.1.272). Catalysed by precorrin-3B C17-methyltransferase / cobalt-factor III methyltransferase: cbiH (PMK1_00673).
(6) Cobalt-precorrin 4 => Cobalt-precorrin 5A. Cobalt-precorrin 4 + S-Adenosyl-L-methionine <=> Cobalt-precorrin 5A + S-Adenosyl-L-homocysteine (R05810, EC 2.1.1.271). Catalysed by precorrin-4/cobalt-precorrin-4 C11-methyltransferase: cbiF (PMK1_00675).
(7) Cobalt-precorrin 5A => Cobalt-precorrin 5B. Cobalt-precorrin 5A + H2O <=> Cobalt-precorrin 5B + Acetaldehyde (R07772, EC 3.7.1.12). Catalysed by cobalt-precorrin 5A hydrolase: PMK1_00674.
(8) Cobalt-precorrin 5B => Cobalt-precorrin 6. Cobalt-precorrin 5B + S-Adenosyl-L-methionine <=> Cobalt-precorrin 6 + S-Adenosyl-L-homocysteine (R07773, EC 2.1.1.195). Catalysed by cobalt-precorrin-5B (C1)-methyltransferase: PMK1_00678.
(9) Cobalt-precorrin 6 => Cobalt-dihydro-precorrin 6. Cobalt-precorrin 6 + NADH + H+ <=> Cobalt-dihydro-precorrin 6 + NAD+ (R05812, EC 1.3.1.106). Catalysed by precorrin-6A/cobalt-precorrin-6A reductase: cobK (PMK1_00672).
(10) Cobalt-dihydro-precorrin 6 => Cobalt-precorrin 7. Cobalt-dihydro-precorrin 6 + S-Adenosyl-L-methionine <=> Cobalt-precorrin 7 + S-Adenosyl-L-homocysteine + CO2 (R07774, EC 2.1.1.196). Catalysed by cobalt-precorrin-6B (C15)-methyltransferase: cbiT (PMK1_00676).
(11) Cobalt-precorrin 7 => Cobalt-precorrin 8. Cobalt-precorrin 7 + S-Adenosyl-L-methionine <=> Cobalt-precorrin 8 + S-Adenosyl-L-homocysteine (R07775, EC 2.1.1.289). Catalysed by cobalt-precorrin-7 (C5)-methyltransferase: cbiE (PMK1_00677).
(12) Cobalt-precorrin 8 <=> Cobyrinate (R05814, EC 5.4.99.60). Catalysed by precorrin-8X/cobalt-precorrin-8 methylmutase: cbiC (PMK1_00679).
(13) Cobyrinate => Cob(II)yrinate a,c diamide. Cobyrinate + 2 L-Glutamine + 2 ATP + 2 H2O <=> Cob(II)yrinate a,c diamide + 2 L-Glutamate + 2 ADP + 2 Orthophosphate (R05815, EC 6.3.5.11). Catalysed by cobyrinic acid a,c-diamide synthase: cobB_1 (PMK1_00681).

Reaction sequence 5 (genes listed for only part of it)
(1) Uroporphyrinogen III => Precorrin 2. Reaction R03194 (cysG_1, cysG_2, hemX), as in step 6 of reaction sequence 3.
(2) Precorrin 2 => Precorrin 3A. S-Adenosyl-L-methionine + Precorrin 2 <=> S-Adenosyl-L-homocysteine + Precorrin 3A + H+ (R03948, EC 2.1.1.130). Catalysed by precorrin-2/cobalt-factor-2 C20-methyltransferase: cbiL.
(3) Precorrin 3A => Precorrin 3B. Reaction R05217. No gene is listed for this step.
(4) Precorrin 3B => Precorrin 4. S-Adenosyl-L-methionine + Precorrin 3B <=> S-Adenosyl-L-homocysteine + Precorrin 4 (R05180, EC 2.1.1.131). Catalysed by precorrin-3B C17-methyltransferase / cobalt-factor III methyltransferase: cbiH.
(5) Precorrin 4 => Precorrin 5. S-Adenosyl-L-methionine + Precorrin 4 <=> S-Adenosyl-L-homocysteine + Precorrin 5 (R05181, EC 2.1.1.133). Catalysed by precorrin-4/cobalt-precorrin-4 C11-methyltransferase: cbiF.
(6) Precorrin 5 => Precorrin 6X. Reaction R05219. No gene is listed for this step.
(7) Precorrin 6X => Precorrin 6Y. Precorrin 6Y + NADP+ <=> Precorrin 6X + NADPH + H+ (R05150, EC 1.3.1.54). Catalysed by precorrin-6A/cobalt-precorrin-6A reductase: cobK.
(8) Precorrin 6Y => Precorrin 8X. Reaction R05149. No gene is listed for this step.
(9) Precorrin 8X <=> Hydrogenobyrinate (R05177, EC 5.4.99.61). Catalysed by precorrin-8X/cobalt-precorrin-8 methylmutase: cbiC.
(10) Hydrogenobyrinate => Hydrogenobyrinate a,c diamide. Hydrogenobyrinate + 2 L-Glutamine + 2 ATP + 2 H2O <=> Hydrogenobyrinate a,c diamide + 2 Orthophosphate + 2 L-Glutamate + 2 ADP (R05224, EC 6.3.5.9). Catalysed by cobyrinic acid a,c-diamide synthase: cobB_1.
(11) Hydrogenobyrinate a,c diamide => Cob(II)yrinate a,c diamide. Hydrogenobyrinate a,c diamide + Cobalt ion + ATP + H2O <=> Cob(II)yrinate a,c diamide + Orthophosphate + ADP + H+ (R05227, EC 6.6.1.2). Catalysed by cobaltochelatase CobS: cobS (PMK1_b00074), nirQ (PMK1_ndm00195).

Further reactions
Coproporphyrin III => Fe-coproporphyrin III. Fe-coproporphyrin III + 2 H+ <=> Coproporphyrin III + Fe2+ (R11329, EC 4.99.1.9). Catalysed by protoporphyrin/coproporphyrin ferrochelatase: hemH.
Cob(I)yrinate a,c diamide => Adenosyl cobyrinate a,c diamide. Cob(I)yrinate a,c diamide + ATP <=> Adenosyl cobyrinate a,c diamide + Triphosphate (R05220, EC 2.5.1.17). Catalysed by cob(I)alamin adenosyltransferase: yvqK_2; cob(I)alamin adenosyltransferase: btuR.
Uroporphyrinogen I => Coproporphyrinogen I. Uroporphyrinogen I <=> Coproporphyrinogen I + 4 CO2 (R04972, EC 4.1.1.37). Catalysed by uroporphyrinogen decarboxylase: hemE.
Fe2+ => Fe3+. Oxygen + 4 Fe2+ + 4 H+ <=> 4 Fe3+ + 2 H2O (R00078, EC 1.16.3.1). Catalysed by bacterioferritin: bfr (PMK1_01226).
Heme => Heme O. Heme + H2O + trans,trans-Farnesyl diphosphate <=> Heme O + Diphosphate (R07411, EC 2.5.1.141). Catalysed by heme o synthase: cyoE (PMK1_02719).
Cob(I)alamin => Cobamide coenzyme. ATP + Cob(I)alamin <=> Triphosphate + Cobamide coenzyme (R01492, EC 2.5.1.154, 2.5.1.17). Catalysed by cob(I)alamin adenosyltransferase: yvqK_2; ethanolamine utilization cobalamin adenosyltransferase: PMK1_00290; cob(I)alamin adenosyltransferase: btuR.
L-Threonine => L-Threonine O-3-phosphate. L-Threonine + ATP <=> L-Threonine O-3-phosphate + ADP (R06531, EC 2.7.1.177). Catalysed by L-threonine kinase: pduX (PMK1_00704).
L-Threonine O-3-phosphate => D-1-Aminopropan-2-ol O-phosphate. L-Threonine O-3-phosphate <=> D-1-Aminopropan-2-ol O-phosphate + CO2 (R06530, EC 4.1.1.81). Catalysed by threonine-phosphate decarboxylase: cobD (PMK1_00705).
Cobinamide => Adenosyl cobinamide. ATP + Cobinamide <=> Triphosphate + Adenosyl cobinamide (R07268, EC 2.5.1.17). Catalysed by cob(I)alamin adenosyltransferase: yvqK_2; cob(I)alamin adenosyltransferase: btuR.

The pathway described above: Porphyrin metabolism - Klebsiella pneumoniae PMK1
KEGG pathway kpx00860
Class: Metabolism > Metabolism of cofactors and vitamins

Modules complete in this genome
Heme biosynthesis, plants and bacteria, glutamate => heme (M00121)
Cobalamin biosynthesis, cobyrinate a,c-diamide => cobalamin (M00122)
Siroheme biosynthesis, glutamyl-tRNA => siroheme (M00846)
